# Biosynthesis of cofactors - Vigna umbellata (ricebean) (part 1 of 2)
KEGG pathway vum01240
Organism: Vigna umbellata (ricebean) (Eukaryotes > Plants > Eudicots > Pea family)
Derived from the reference map by orthology, which does not show that the pathway is active here.
Only part of this genome's gene assignments is listed here.
Class: Pathway map

[Heme biosynthesis, plants and bacteria, glutamate => heme (module M00121, complete in this genome)]
1) L-Glutamate => L-Glutamyl-tRNA(Glu). tRNA(Glu) + L-Glutamate + ATP <=> L-Glutamyl-tRNA(Glu) + Diphosphate + AMP (R05578, EC 6.1.1.17). Catalysed by glutamyl-tRNA synthetase: 124843615, 124848537.
2) L-Glutamyl-tRNA(Glu) => (S)-4-Amino-5-oxopentanoate. L-Glutamyl-tRNA(Glu) + NADPH + H+ <=> (S)-4-Amino-5-oxopentanoate + tRNA(Glu) + NADP+ (R04109, EC 1.2.1.70). Catalysed by glutamyl-tRNA reductase: LOC124828682 (124828682), LOC124828683 (124828683), LOC124831860 (124831860), LOC124842087 (124842087).
3) (S)-4-Amino-5-oxopentanoate => 5-Aminolevulinate. 5-Aminolevulinate <=> (S)-4-Amino-5-oxopentanoate (R02272, EC 5.4.3.8). Catalysed by glutamate-1-semialdehyde 2,1-aminomutase: 124832241, 124832243.
4) 5-Aminolevulinate => Porphobilinogen. 2 5-Aminolevulinate <=> Porphobilinogen + 2 H2O (R00036, EC 4.2.1.24). Catalysed by porphobilinogen synthase: 124842912, 124842914.
5) Porphobilinogen => Hydroxymethylbilane. 4 Porphobilinogen + H2O <=> Hydroxymethylbilane + 4 Ammonia (R00084, EC 2.5.1.61). Catalysed by hydroxymethylbilane synthase: 124831544, 124841362.
6) Hydroxymethylbilane => Uroporphyrinogen III. Hydroxymethylbilane <=> Uroporphyrinogen III + H2O (R03165, EC 4.2.1.75). Catalysed by uroporphyrinogen-III synthase: HEMD (124823095).
7) Uroporphyrinogen III => Coproporphyrinogen III. Uroporphyrinogen III <=> Coproporphyrinogen III + 4 CO2 (R03197, EC 4.1.1.37). Catalysed by uroporphyrinogen decarboxylase: 124836025, HEME1 (124849099).
8) Coproporphyrinogen III => Protoporphyrinogen IX. Coproporphyrinogen III + Oxygen <=> Protoporphyrinogen IX + 2 CO2 + 2 H2O (R03220, EC 1.3.3.3). Catalysed by coproporphyrinogen III oxidase: 124835201.
9) Protoporphyrinogen IX => Protoporphyrin. Protoporphyrinogen IX + 3 Oxygen <=> Protoporphyrin + 3 Hydrogen peroxide (R03222, EC 1.3.3.4). Catalysed by protoporphyrinogen/coproporphyrinogen III oxidase: PPOX (124837554), HEMG2 (124845356).
10) Protoporphyrin => Heme. Protoporphyrin + Fe2+ <=> Heme + 2 H+ (R00310, EC 4.98.1.1). Catalysed by protoporphyrin/coproporphyrin ferrochelatase: 124820877, 124834519, 124839025.

[Riboflavin biosynthesis, plants and bacteria, GTP => riboflavin/FMN/FAD (module M00125, complete in this genome)]
1) GTP => 2,5-Diamino-6-(5-phospho-D-ribosylamino)pyrimidin-4(3H)-one. GTP + 4 H2O <=> Formate + 2,5-Diamino-6-(5-phospho-D-ribosylamino)pyrimidin-4(3H)-one + 2 Orthophosphate (R00425, EC 3.5.4.25). Catalysed by 3,4-dihydroxy 2-butanone 4-phosphate synthase / GTP cyclohydrolase II: 124848684, RIBA3 (124830824), LOC124832857 (124832857), 124842219, GCH (124845375), LOC148205559 (148205559).
2) 2,5-Diamino-6-(5-phospho-D-ribosylamino)pyrimidin-4(3H)-one => 5-Amino-6-(5'-phosphoribosylamino)uracil. 2,5-Diamino-6-(5-phospho-D-ribosylamino)pyrimidin-4(3H)-one + H2O <=> 5-Amino-6-(5'-phosphoribosylamino)uracil + Ammonia (R03459, EC 3.5.4.26). Catalysed by diaminohydroxyphosphoribosylaminopyrimidine deaminase / 5-amino-6-(5-phosphoribosylamino)uracil reductase: 124826463, 124845526.
3) 5-Amino-6-(5'-phosphoribosylamino)uracil => 5-Amino-6-(5'-phospho-D-ribitylamino)uracil. 5-Amino-6-(5'-phospho-D-ribitylamino)uracil + NADP+ <=> 5-Amino-6-(5'-phosphoribosylamino)uracil + NADPH + H+ (R03458, EC 1.1.1.193). Catalysed by diaminohydroxyphosphoribosylaminopyrimidine deaminase / 5-amino-6-(5-phosphoribosylamino)uracil reductase: 124826463, 124845526.
4) 5-Amino-6-(5'-phospho-D-ribitylamino)uracil => 5-Amino-6-(1-D-ribitylamino)uracil. 5-Amino-6-(5'-phospho-D-ribitylamino)uracil + H2O <=> 5-Amino-6-(1-D-ribitylamino)uracil + Orthophosphate (R07280, EC 3.1.3.104). Catalysed by FMN hydrolase / 5-amino-6-(5-phospho-D-ribitylamino)uracil phosphatase: FHY1 (124836518); 5-amino-6-(5-phospho-D-ribitylamino)uracil phosphatase: 124835163.
5) New starting compound: D-Ribulose 5-phosphate => L-3,4-Dihydroxybutan-2-one 4-phosphate. D-Ribulose 5-phosphate <=> L-3,4-Dihydroxybutan-2-one 4-phosphate + Formate (R07281, EC 4.1.99.12). Catalysed by 3,4-dihydroxy 2-butanone 4-phosphate synthase: 124848684; 3,4-dihydroxy 2-butanone 4-phosphate synthase / GTP cyclohydrolase II: 124848684, RIBA3, LOC124832857, 124842219, GCH, LOC148205559.
6) 5-Amino-6-(1-D-ribitylamino)uracil + L-3,4-Dihydroxybutan-2-one 4-phosphate => 6,7-Dimethyl-8-(D-ribityl)lumazine. 5-Amino-6-(1-D-ribitylamino)uracil + L-3,4-Dihydroxybutan-2-one 4-phosphate <=> 6,7-Dimethyl-8-(D-ribityl)lumazine + 2 H2O + Orthophosphate (R04457, EC 2.5.1.78). Catalysed by 6,7-dimethyl-8-ribityllumazine synthase: COS1 (124845555).
7) 6,7-Dimethyl-8-(D-ribityl)lumazine => Riboflavin. 2 6,7-Dimethyl-8-(D-ribityl)lumazine <=> Riboflavin + 5-Amino-6-(1-D-ribitylamino)uracil (R00066, EC 2.5.1.9). Catalysed by riboflavin synthase: LOC124821797 (124821797).
8) Riboflavin => FMN. ATP + Riboflavin <=> ADP + FMN (R00549, EC 2.7.1.26). Catalysed by riboflavin kinase / FMN hydrolase: FMN/FHY (124821941), 124824924.
9) FMN => FAD. ATP + FMN <=> Diphosphate + FAD (R00161, EC 2.7.7.2). Catalysed by FAD synthetase: 124846484.

[Ascorbate biosynthesis, plants, fructose-6P => ascorbate (module M00114, complete in this genome)]
1) D-Fructose 6-phosphate => D-Mannose 6-phosphate. D-Mannose 6-phosphate <=> D-Fructose 6-phosphate (R00772, EC 5.3.1.8). Catalysed by mannose-6-phosphate isomerase: 124848296.
2) D-Mannose 6-phosphate <=> D-Mannose 1-phosphate (R01818, EC 5.4.2.8). Catalysed by phosphomannomutase: PMM (124844452).
3) D-Mannose 1-phosphate => GDP-mannose. GTP + D-Mannose 1-phosphate <=> Diphosphate + GDP-mannose (R00885, EC 2.7.7.13). Catalysed by mannose-1-phosphate guanylyltransferase: 124823940, 124831887, 124833971, 124833973, 124843588.
4) GDP-mannose <=> GDP-L-galactose (R00889, EC 5.1.3.18). Catalysed by GDP-D-mannose 3', 5'-epimerase: GME (124819469), 124845500, 124845501.
5) GDP-L-galactose => beta-L-Galactose 1-phosphate. GDP-L-galactose + D-Mannose 1-phosphate <=> beta-L-Galactose 1-phosphate + GDP-mannose (R07678, EC 2.7.7.69). Catalysed by GDP-L-galactose phosphorylase: 124828672, 124833993.
6) beta-L-Galactose 1-phosphate => L-Galactose. beta-L-Galactose 1-phosphate + H2O <=> L-Galactose + Orthophosphate (R07674, EC 3.1.3.93). Catalysed by inositol-phosphate phosphatase / L-galactose 1-phosphate phosphatase: LOC124836571 (124836571), LOC124839448 (124839448).
7) L-Galactose => L-Galactono-1,4-lactone. L-Galactose + NAD+ <=> L-Galactono-1,4-lactone + NADH + H+ (R07675, EC 1.1.1.316). Catalysed by L-galactose dehydrogenase: 124824695.
8) L-Galactono-1,4-lactone => Ascorbate. L-Galactono-1,4-lactone + 2 Ferricytochrome c <=> Ascorbate + 2 Ferrocytochrome c + 2 H+ (R00640, EC 1.3.2.3). Catalysed by L-galactono-1,4-lactone dehydrogenase: GLDH (124840132).

[Tetrahydrofolate biosynthesis, GTP => THF (module M00126, complete in this genome)]
1) GTP => Formamidopyrimidine nucleoside triphosphate. GTP + H2O <=> Formamidopyrimidine nucleoside triphosphate (R00428, EC 3.5.4.16). Catalysed by GTP cyclohydrolase IA: 124836742, 124847871.
2) Formamidopyrimidine nucleoside triphosphate => 2,5-Diaminopyrimidine nucleoside triphosphate. Formamidopyrimidine nucleoside triphosphate + H2O <=> 2,5-Diaminopyrimidine nucleoside triphosphate + Formate (R05046, EC 3.5.4.16). Catalysed by GTP cyclohydrolase IA: 124836742, 124847871.
3) 2,5-Diaminopyrimidine nucleoside triphosphate <=> 2,5-Diamino-6-(5'-triphosphoryl-3',4'-trihydroxy-2'-oxopentyl)-amino-4-oxopyrimidine (R05048, EC 3.5.4.16). Catalysed by GTP cyclohydrolase IA: 124836742, 124847871.
4) 2,5-Diamino-6-(5'-triphosphoryl-3',4'-trihydroxy-2'-oxopentyl)-amino-4-oxopyrimidine => 7,8-Dihydroneopterin 3'-triphosphate. 7,8-Dihydroneopterin 3'-triphosphate + H2O <=> 2,5-Diamino-6-(5'-triphosphoryl-3',4'-trihydroxy-2'-oxopentyl)-amino-4-oxopyrimidine (R04639, EC 3.5.4.16). Catalysed by GTP cyclohydrolase IA: 124836742, 124847871.
5) 7,8-Dihydroneopterin 3'-triphosphate => Dihydroneopterin phosphate. Reaction R04638.
6) Dihydroneopterin phosphate => 7,8-Dihydroneopterin. Reaction R04621.
  Alternative to steps 5-6: 7,8-Dihydroneopterin 3'-triphosphate => 7,8-Dihydroneopterin. 7,8-Dihydroneopterin 3'-triphosphate + 3 H2O <=> 7,8-Dihydroneopterin + 3 Orthophosphate (R04620, EC 3.1.3.1). Catalysed by alkaline phosphatase D: 124842053.
7) 7,8-Dihydroneopterin => 6-(Hydroxymethyl)-7,8-dihydropterin. 7,8-Dihydroneopterin <=> Glycolaldehyde + 6-(Hydroxymethyl)-7,8-dihydropterin (R03504, EC 4.1.2.25). Catalysed by 7,8-dihydroneopterin aldolase/epimerase/oxygenase: 124825504, 124825505, 124841052, 124845584.
8) 6-(Hydroxymethyl)-7,8-dihydropterin => 6-Hydroxymethyl-7,8-dihydropterin diphosphate. ATP + 6-(Hydroxymethyl)-7,8-dihydropterin <=> AMP + 6-Hydroxymethyl-7,8-dihydropterin diphosphate (R03503, EC 2.7.6.3). Catalysed by 2-amino-4-hydroxy-6-hydroxymethyldihydropteridine diphosphokinase / dihydropteroate synthase: 124819668.
9) From the product of step 7: 6-(Hydroxymethyl)-7,8-dihydropterin => Dihydropteroate. 6-(Hydroxymethyl)-7,8-dihydropterin + 4-Aminobenzoate <=> Dihydropteroate + H2O (R03066, EC 2.5.1.15). Catalysed by 2-amino-4-hydroxy-6-hydroxymethyldihydropteridine diphosphokinase / dihydropteroate synthase: 124819668.
10) From the product of step 8: 6-Hydroxymethyl-7,8-dihydropterin diphosphate => Dihydropteroate. 6-Hydroxymethyl-7,8-dihydropterin diphosphate + 4-Aminobenzoate <=> Diphosphate + Dihydropteroate (R03067, EC 2.5.1.15). Catalysed by 2-amino-4-hydroxy-6-hydroxymethyldihydropteridine diphosphokinase / dihydropteroate synthase: 124819668.
11) Dihydropteroate => Dihydrofolate. ATP + Dihydropteroate + L-Glutamate <=> ADP + Orthophosphate + Dihydrofolate (R02237, EC 6.3.2.12, 6.3.2.17). Catalysed by folylpolyglutamate synthase: 124840011, DFB (124848574); dihydrofolate synthase: GLA1 (124826758).
12) Dihydrofolate <=> Tetrahydrofolate. Tetrahydrofolate + NAD+ <=> Dihydrofolate + NADH + H+ (R00936, EC 1.5.1.3). Catalysed by dihydrofolate reductase / thymidylate synthase: 124828953, 124831564, 124837385. Alternatively: Tetrahydrofolate + NADP+ <=> Dihydrofolate + NADPH + H+ (R00939, EC 1.5.1.3). Catalysed by dihydrofolate reductase / thymidylate synthase: 124828953, 124831564, 124837385.

[Tocopherol/tocotorienol biosynthesis, homogentisate + phytyl/geranylgeranyl-PP => tocopherol/tocotorienol (module M00112, complete in this genome)]
1) Phytyl diphosphate + Homogentisate => 2-Methyl-6-phytylquinol. Phytyl diphosphate + Homogentisate <=> 2-Methyl-6-phytylquinol + Diphosphate + CO2 (R07500, EC 2.5.1.115). Catalysed by homogentisate phytyltransferase / homogentisate geranylgeranyltransferase: 124821548, 124821741, 124821894, 124822627, HPT1 (124825735), 124829130, 124833116, 124833983, 124833984, 124833985, 124835144, 124840889, 124841787, 124843009, 124846378, 124848603.
2) 2-Methyl-6-phytylquinol => 2,3-Dimethyl-5-phytylquinol. 2-Methyl-6-phytylquinol + S-Adenosyl-L-methionine <=> 2,3-Dimethyl-5-phytylquinol + S-Adenosyl-L-homocysteine (R07501, EC 2.1.1.295). Catalysed by MPBQ/MSBQ methyltransferase: 124838164, APG1 (124844649).
3) 2,3-Dimethyl-5-phytylquinol <=> gamma-Tocopherol (R07502, EC 5.5.1.24). Catalysed by tocopherol cyclase: VTE1 (124822643).
4) gamma-Tocopherol => alpha-Tocopherol. S-Adenosyl-L-methionine + gamma-Tocopherol <=> S-Adenosyl-L-homocysteine + alpha-Tocopherol (R07236, EC 2.1.1.95). Catalysed by tocopherol O-methyltransferase: 124827030.
5) From the product of step 1: 2-Methyl-6-phytylquinol <=> delta-Tocopherol (R07503, EC 5.5.1.24). Catalysed by tocopherol cyclase: VTE1.
6) delta-Tocopherol => beta-Tocopherol. delta-Tocopherol + S-Adenosyl-L-methionine <=> beta-Tocopherol + S-Adenosyl-L-homocysteine (R07504, EC 2.1.1.95). Catalysed by tocopherol O-methyltransferase: 124827030.
7) From the substrate of step 1: Geranylgeranyl diphosphate + Homogentisate => 6-Geranylgeranyl-2-methylbenzene-1,4-diol. Geranylgeranyl diphosphate + Homogentisate <=> Diphosphate + 6-Geranylgeranyl-2-methylbenzene-1,4-diol + CO2 (R10708, EC 2.5.1.116). Catalysed by homogentisate phytyltransferase / homogentisate geranylgeranyltransferase: 124821548, 124821741, 124821894, 124822627, HPT1, 124829130, 124833116, 124833983, 124833984, 124833985, 124835144, 124840889, 124841787, 124843009, 124846378, 124848603.
8) 6-Geranylgeranyl-2-methylbenzene-1,4-diol => 6-Geranylgeranyl-2,3-dimethylbenzene-1,4-diol. S-Adenosyl-L-methionine + 6-Geranylgeranyl-2-methylbenzene-1,4-diol <=> S-Adenosyl-L-homocysteine + 6-Geranylgeranyl-2,3-dimethylbenzene-1,4-diol (R10710, EC 2.1.1.295). Catalysed by MPBQ/MSBQ methyltransferase: 124838164, APG1.
9) 6-Geranylgeranyl-2,3-dimethylbenzene-1,4-diol => gamma-Tocotrienol. gamma-Tocotrienol <=> 6-Geranylgeranyl-2,3-dimethylbenzene-1,4-diol (R10624, EC 5.5.1.24). Catalysed by tocopherol cyclase: VTE1.
10) gamma-Tocotrienol => alpha-Tocotrienol. S-Adenosyl-L-methionine + gamma-Tocotrienol <=> S-Adenosyl-L-homocysteine + alpha-Tocotrienol (R10491, EC 2.1.1.95). Catalysed by tocopherol O-methyltransferase: 124827030.
11) From the product of step 7: 6-Geranylgeranyl-2-methylbenzene-1,4-diol => delta-Tocotrienol. delta-Tocotrienol <=> 6-Geranylgeranyl-2-methylbenzene-1,4-diol (R10623, EC 5.5.1.24). Catalysed by tocopherol cyclase: VTE1.
12) delta-Tocotrienol => beta-Tocotrienol. S-Adenosyl-L-methionine + delta-Tocotrienol <=> S-Adenosyl-L-homocysteine + beta-Tocotrienol (R10492, EC 2.1.1.95). Catalysed by tocopherol O-methyltransferase: 124827030.

[Pyrimidine ribonucleotide biosynthesis, UMP => UDP/UTP,CDP/CTP (module M00052, complete in this genome)]
1) UMP <=> UDP. ATP + UMP <=> ADP + UDP (R00158, EC 2.7.4.14, 2.7.4.22). Catalysed by uridylate kinase: 124833363; UMP-CMP kinase: 124840569, 124840570, 124844412.
2) UDP <=> UTP. ATP + UDP <=> ADP + UTP (R00156, EC 2.7.4.6). Catalysed by nucleoside-diphosphate kinase: 124824205, 124824207, NDPK2 (124837905), NDPK1 (124842696).
3) UTP => CTP. ATP + UTP + Ammonia <=> ADP + Orthophosphate + CTP (R00571, EC 6.3.4.2). Catalysed by CTP synthase: 124826549, 124844206, 124845621, 124846835. Alternatively: ATP + UTP + L-Glutamine + H2O <=> ADP + Orthophosphate + CTP + L-Glutamate (R00573, EC 6.3.4.2). Catalysed by CTP synthase: 124826549, 124844206, 124845621, 124846835.
4) CTP <=> CDP. ATP + CDP <=> ADP + CTP (R00570, EC 2.7.4.6). Catalysed by nucleoside-diphosphate kinase: 124824205, 124824207, NDPK2, NDPK1.

[NAD biosynthesis, aspartate => quinolinate => NAD (module M00115, complete in this genome)]
1) L-Aspartate => Iminoaspartate. L-Aspartate + Oxygen <=> Iminoaspartate + Hydrogen peroxide (R00481, EC 1.4.3.16). Catalysed by L-aspartate oxidase: AO (124836726).
2) Iminoaspartate => Quinolinate. Quinolinate + 2 H2O + Orthophosphate <=> Iminoaspartate + Glycerone phosphate (R04292, EC 2.5.1.72). Catalysed by quinolinate synthase: QS (124841344).
3) Quinolinate => Nicotinate D-ribonucleotide. Nicotinate D-ribonucleotide + Diphosphate + CO2 <=> Quinolinate + 5-Phospho-alpha-D-ribose 1-diphosphate (R03348, EC 2.4.2.19). Catalysed by nicotinate-nucleotide pyrophosphorylase (carboxylating): QPT (124848057).
4) Nicotinate D-ribonucleotide => Deamino-NAD+. ATP + Nicotinate D-ribonucleotide <=> Diphosphate + Deamino-NAD+ (R03005, EC 2.7.7.1, 2.7.7.18). Catalysed by nicotinamide mononucleotide adenylyltransferase: 124844480.
5) Deamino-NAD+ => NAD+. ATP + Deamino-NAD+ + L-Glutamine + H2O <=> AMP + Diphosphate + NAD+ + L-Glutamate (R00257, EC 6.3.5.1). Catalysed by NAD+ synthase (glutamine-hydrolysing): LOC124824231 (124824231).

[Coenzyme A biosynthesis, pantothenate => CoA (module M00120, complete in this genome)]
1) Pantothenate => D-4'-Phosphopantothenate. ATP + Pantothenate <=> ADP + D-4'-Phosphopantothenate (R03018, EC 2.7.1.33). Catalysed by type II pantothenate kinase: PANK1 (124821718), 124842140.
2) D-4'-Phosphopantothenate => (R)-4'-Phosphopantothenoyl-L-cysteine. ATP + D-4'-Phosphopantothenate + L-Cysteine <=> AMP + Diphosphate + (R)-4'-Phosphopantothenoyl-L-cysteine (R04230, EC 6.3.2.51). Catalysed by phosphopantothenate---cysteine ligase (ATP): 124846063.
3) (R)-4'-Phosphopantothenoyl-L-cysteine => Pantetheine 4'-phosphate. (R)-4'-Phosphopantothenoyl-L-cysteine <=> Pantetheine 4'-phosphate + CO2 (R03269, EC 4.1.1.36). Catalysed by phosphopantothenoylcysteine decarboxylase: 124820396, 124821411, 124823580, 124848433.
4) Pantetheine 4'-phosphate => Dephospho-CoA. ATP + Pantetheine 4'-phosphate <=> Diphosphate + Dephospho-CoA (R03035, EC 2.7.7.3). Catalysed by pantetheine-phosphate adenylyltransferase: 124830071, LOC148192043 (148192043).
5) Dephospho-CoA => CoA. ATP + Dephospho-CoA <=> ADP + CoA (R00130, EC 2.7.1.24). Catalysed by dephospho-CoA kinase: 124828123.

[Biotin biosynthesis, pimeloyl-ACP/CoA => biotin (module M00123, complete in this genome)]
1) Pimeloyl-[acyl-carrier protein] => 8-Amino-7-oxononanoate. Pimeloyl-[acyl-carrier protein] + L-Alanine <=> 8-Amino-7-oxononanoate + Acyl-carrier protein + CO2 (R10124, EC 2.3.1.47). Catalysed by 8-amino-7-oxononanoate synthase: BIOF (124832642).
2) New starting compound: Pimeloyl-CoA => 8-Amino-7-oxononanoate. Pimeloyl-CoA + L-Alanine <=> 8-Amino-7-oxononanoate + CoA + CO2 (R03210, EC 2.3.1.47). Catalysed by 8-amino-7-oxononanoate synthase: BIOF.
3) 8-Amino-7-oxononanoate => 7,8-Diaminononanoate. S-Adenosyl-L-methionine + 8-Amino-7-oxononanoate <=> S-Adenosyl-4-methylthio-2-oxobutanoate + 7,8-Diaminononanoate (R03231, EC 2.6.1.62). Catalysed by bifunctional dethiobiotin synthetase / spermidine---8-amino-7-oxononanoate transaminase: BIO1 (124835072).
4) 7,8-Diaminononanoate => Dethiobiotin. ATP + 7,8-Diaminononanoate + CO2 <=> ADP + Orthophosphate + Dethiobiotin (R03182, EC 6.3.3.3). Catalysed by bifunctional dethiobiotin synthetase / spermidine---8-amino-7-oxononanoate transaminase: BIO1.
5) Dethiobiotin => Biotin. Dethiobiotin + Sulfur donor + 2 S-Adenosyl-L-methionine + 2 e- + 2 H+ <=> Biotin + 2 L-Methionine + 2 5'-Deoxyadenosine (R01078, EC 2.8.1.6). Catalysed by biotin synthase: BIO2 (124849035).

[Molybdenum cofactor biosynthesis, GTP => molybdenum cofactor (module M00880, complete in this genome)]
1) GTP => (8S)-3',8-Cyclo-7,8-dihydroguanosine 5'-triphosphate. GTP + S-Adenosyl-L-methionine + Reduced acceptor <=> (8S)-3',8-Cyclo-7,8-dihydroguanosine 5'-triphosphate + 5'-Deoxyadenosine + L-Methionine + Acceptor (R09394, EC 4.1.99.22). Catalysed by GTP 3',8-cyclase: CNX2 (124832429).
2) (8S)-3',8-Cyclo-7,8-dihydroguanosine 5'-triphosphate => Precursor Z. (8S)-3',8-Cyclo-7,8-dihydroguanosine 5'-triphosphate + H2O <=> Precursor Z + Diphosphate (R11372, EC 4.6.1.17). Catalysed by cyclic pyranopterin monophosphate synthase: CNX3 (124846476).
3) Precursor Z => Molybdopterin. Precursor Z + 2 Thiocarboxy-[sulfur-carrier protein] <=> Molybdopterin + 2 Sulfur-carrier protein (R09395, EC 2.8.1.12). Catalysed by molybdopterin synthase catalytic subunit: 124826384.
4) Molybdopterin => Adenylated molybdopterin. ATP + Molybdopterin <=> Diphosphate + Adenylated molybdopterin (R09726, EC 2.7.7.75). Catalysed by gephyrin: B73 (124821866).
5) Adenylated molybdopterin => Molybdoenzyme molybdenum cofactor. Adenylated molybdopterin + Molybdate <=> Molybdoenzyme molybdenum cofactor + AMP + H2O (R09735, EC 2.10.1.1). Catalysed by gephyrin: B73.

[Adenine ribonucleotide biosynthesis, IMP => ADP,ATP (module M00049, complete in this genome)]
1) IMP => N6-(1,2-Dicarboxyethyl)-AMP. GTP + IMP + L-Aspartate <=> GDP + Orthophosphate + N6-(1,2-Dicarboxyethyl)-AMP (R01135, EC 6.3.4.4). Catalysed by adenylosuccinate synthase: ADSS (124840596).
2) N6-(1,2-Dicarboxyethyl)-AMP => AMP. N6-(1,2-Dicarboxyethyl)-AMP <=> Fumarate + AMP (R01083, EC 4.3.2.2). Catalysed by adenylosuccinate lyase: 124841972.
3) AMP => ADP. ATP + AMP <=> 2 ADP (R00127, EC 2.7.4.3). Catalysed by adenylate kinase: 124820847, 124828487, 124832590, ADK1 (124840612), 124845347, AMK2 (124847539); adenylate kinase: AAK6 (124834668).
4) ADP => ATP. ATP + NDP <=> ADP + Nucleoside triphosphate (R00331, EC 2.7.4.6). Catalysed by nucleoside-diphosphate kinase: 124824205, 124824207, NDPK2, NDPK1.

[Lipoic acid biosynthesis, plants and bacteria, octanoyl-ACP => dihydrolipoyl-E2/H (module M00881, complete in this genome)]
1) Octanoyl-[acp] => [Lipoyl-carrier protein E2]-N6-octanoyl-L-lysine. Octanoyl-[acp] + Lipoyl-carrier protein E2 <=> [Lipoyl-carrier protein E2]-N6-octanoyl-L-lysine + Acyl-carrier protein (R12427, EC 2.3.1.181). Catalysed by lipoyl(octanoyl) transferase: 124826861.
2) [Lipoyl-carrier protein E2]-N6-octanoyl-L-lysine => Enzyme N6-(dihydrolipoyl)lysine. [Lipoyl-carrier protein E2]-N6-octanoyl-L-lysine + [Fe-S] cluster scaffold protein carrying a [4Fe-4S]2+ cluster + 2 S-Adenosyl-L-methionine + 2 Reduced [2Fe-2S] ferredoxin + 8 H+ <=> Enzyme N6-(dihydrolipoyl)lysine + [Fe-S] cluster scaffold protein + 2 Hydrogen sulfide + 4 Fe2+ + 2 L-Methionine + 2 5'-Deoxyadenosine + 2 Oxidized [2Fe-2S] ferredoxin (R12423, EC 2.8.1.8). Catalysed by lipoyl synthase: 124822713, 124827795, 124832959, 124844841, 124848956.
3) From the substrate of step 1: Octanoyl-[acp] => [Glycine cleavage system H]-N6-octanoyl-L-lysine. Octanoyl-[acp] + Glycine cleavage system H <=> [Glycine cleavage system H]-N6-octanoyl-L-lysine + Acyl-carrier protein (R12428, EC 2.3.1.181). Catalysed by lipoyl(octanoyl) transferase: 124826861; lipoyl(octanoyl) transferase 2: LIP2 (124831402).
4) [Glycine cleavage system H]-N6-octanoyl-L-lysine => Dihydrolipoylprotein. [Glycine cleavage system H]-N6-octanoyl-L-lysine + [Fe-S] cluster scaffold protein carrying a [4Fe-4S]2+ cluster + 2 S-Adenosyl-L-methionine + 2 Reduced [2Fe-2S] ferredoxin + 8 H+ <=> Dihydrolipoylprotein + [Fe-S] cluster scaffold protein + 2 Hydrogen sulfide + 4 Fe2+ + 2 L-Methionine + 2 5'-Deoxyadenosine + 2 Oxidized [2Fe-2S] ferredoxin (R12424, EC 2.8.1.8). Catalysed by lipoyl synthase: 124822713, 124827795, 124832959, 124844841, 124848956.

[Glutathione biosynthesis, glutamate => glutathione (module M00118, complete in this genome)]
1) L-Glutamate => gamma-L-Glutamyl-L-cysteine. ATP + L-Glutamate + L-Cysteine <=> ADP + Orthophosphate + gamma-L-Glutamyl-L-cysteine (R00894, EC 6.3.2.2). Catalysed by glutamate---cysteine ligase: GSH1 (124835154), 124835161.
2) gamma-L-Glutamyl-L-cysteine => Glutathione. ATP + gamma-L-Glutamyl-L-cysteine + Glycine <=> ADP + Orthophosphate + Glutathione (R00497, EC 6.3.2.3). Catalysed by glutathione synthase: 124824130, 124824151, 124824152.

[Plastoquinone biosynthesis, homogentisate + solanesyl-PP => plastoquinol (module M00933, complete in this genome)]
1) Homogentisate + all-trans-Nonaprenyl diphosphate => 2-Methyl-6-solanyl-1,4-benzoquinol. Homogentisate + all-trans-Nonaprenyl diphosphate <=> 2-Methyl-6-solanyl-1,4-benzoquinol + Diphosphate + CO2 (R08782, EC 2.5.1.117). Catalysed by homogentisate solanesyltransferase: 124845334.
2) 2-Methyl-6-solanyl-1,4-benzoquinol => Plastoquinol-9. S-Adenosyl-L-methionine + 2-Methyl-6-solanyl-1,4-benzoquinol <=> S-Adenosyl-L-homocysteine + Plastoquinol-9 (R10709, EC 2.1.1.295). Catalysed by MPBQ/MSBQ methyltransferase: 124838164, APG1.

[Phylloquinone biosynthesis, chorismate (+ phytyl-PP) => phylloquinol (module M00932, partly present)]
1) Chorismate <=> Isochorismate (R01717, EC 5.4.4.2). Catalysed by isochorismate synthase / 2-succinyl-5-enolpyruvyl-6-hydroxy-3-cyclohexene-1-carboxylate synthase / 2-succinyl-6-hydroxy-2,4-cyclohexadiene-1-carboxylate synthase / o-succinylbenzoate synthase: PHYLLO (124835470).
2) Isochorismate => 2-Succinyl-5-enolpyruvyl-6-hydroxy-3-cyclohexene-1-carboxylate. Isochorismate + 2-Oxoglutarate <=> 2-Succinyl-5-enolpyruvyl-6-hydroxy-3-cyclohexene-1-carboxylate + CO2 (R08165, EC 2.2.1.9). Catalysed by isochorismate synthase / 2-succinyl-5-enolpyruvyl-6-hydroxy-3-cyclohexene-1-carboxylate synthase / 2-succinyl-6-hydroxy-2,4-cyclohexadiene-1-carboxylate synthase / o-succinylbenzoate synthase: PHYLLO.
3) 2-Succinyl-5-enolpyruvyl-6-hydroxy-3-cyclohexene-1-carboxylate => (1R,6R)-6-Hydroxy-2-succinylcyclohexa-2,4-diene-1-carboxylate. 2-Succinyl-5-enolpyruvyl-6-hydroxy-3-cyclohexene-1-carboxylate <=> (1R,6R)-6-Hydroxy-2-succinylcyclohexa-2,4-diene-1-carboxylate + Pyruvate (R08166, EC 4.2.99.20). Catalysed by isochorismate synthase / 2-succinyl-5-enolpyruvyl-6-hydroxy-3-cyclohexene-1-carboxylate synthase / 2-succinyl-6-hydroxy-2,4-cyclohexadiene-1-carboxylate synthase / o-succinylbenzoate synthase: PHYLLO.
